Glutathione metabolism in Campylobacter jejuni subsp jejuni 1997 1
Subsystem of AGORA2 Campylobacter jejuni subsp jejuni 1997 1, a genome-scale metabolic model of Campylobacter jejuni subsp jejuni 1997 1, version 2.01. It holds 5 reactions and 4 genes.

1. Alanyl Aminopeptidase (Cys-Gly), EC 3.4.11.1, 3.4.11.2, 3.4.11.23, 3.4.13.-, 3.4.13.18
   L-cysteinylglycine + H2O → L-cysteine + Glycine  (cytosol)
   Genes: CJE16_RS00390 or CJE16_RS00505 or CJE16_RS01040

2. Gamma-Glutamylcysteine Synthetase, EC 6.3.2.2
   ATP + L-cysteine + L-glutamate → ADP + gamma-L-Glutamyl-L-cysteine + H+ + phosphate  (cytosol)

3. Glutathione Synthetase, EC 6.3.2.3
   ATP + gamma-L-Glutamyl-L-cysteine + Glycine → ADP + Reduced glutathione + H+ + phosphate  (cytosol)

4. Gamma-glutamyltransferase, EC 2.3.2.2
   L-cysteinylglycine + L-glutamate → Reduced glutathione + H2O  (cytosol)

5. trypanothione:hydroperoxide oxidoreductase
   N1,N8-Bis(glutathionyl)spermidine + Hydroperoxide ⇌ H2O + ROH + Trypanothione disulfide  (cytosol)
   Genes: WP_002865165.1